pentose phosphate pathway (non-oxidative branch) in an organism or community that the file does not name
Subsystem of bin_016 (David-Lee86/min-com-choc), a genome-scale metabolic model of an organism or community that the file does not name. It holds 5 reactions and 11 genes.

1. D-Fructose 6-phosphate:D-glyceraldehyde-3-phosphate glycolaldehyde transferase
   D-erythrose 4-phosphate + D-xylulose 5-phosphate <-> β-D-fructofuranose 6-phosphate + D-glyceraldehyde 3-phosphate  (cytosol)
   Genes: (bin_016_contig46_54999_55481_-) or (bin_016_contig46_54162_54395_-) or (bin_016_contig46_55349_56149_-) or (bin_016_contig46_54457_54846_-)

2. Sedoheptulose-7-phosphate:D-glyceraldehyde-3-phosphate
   D-sedoheptulose 7-phosphate + D-glyceraldehyde 3-phosphate <-> β-D-fructofuranose 6-phosphate + D-erythrose 4-phosphate  (cytosol)
   Genes: (bin_016_contig38_628_771_+) or (bin_016_contig38_54_461_+)

3. Sedoheptulose-7-phosphate:D-glyceraldehyde-3-phosphate
   D-sedoheptulose 7-phosphate + D-glyceraldehyde 3-phosphate <-> D-ribose 5-phosphate + D-xylulose 5-phosphate  (cytosol)
   Genes: (bin_016_contig46_54999_55481_-) or (bin_016_contig46_54162_54395_-) or (bin_016_contig46_55349_56149_-) or (bin_016_contig46_54457_54846_-)

4. D-Ribose-5-phosphate ketol-isomerase
   D-ribose 5-phosphate <-> D-ribulose 5-phosphate  (cytosol)
   Genes: (bin_016_contig56_46532_46663_+) or (bin_016_contig60_31284_31541_-) or (bin_016_contig56_46177_46344_+) or (bin_016_contig60_31118_31384_-)

5. D-Ribulose-5-phosphate 3-epimerase
   D-ribulose 5-phosphate <-> D-xylulose 5-phosphate  (cytosol)
   Genes: bin_016_contig22_11569_12222_-